One subsystem of F_prausnitzii_A2165 (cumbof/muODE), a genome-scale metabolic model of an organism or community that the file does not name: 4 reactions and 5 genes.

1. N2-Acetyl-L-ornithine:2-oxoglutarate aminotransferase, EC 2.6.1.11
   2-Oxoglutarate + N-Acetylornithine ⇌ L-Glutamate + 2-Acetamido-5-oxopentanoate  (cytosol)
   Genes: CP022479_1_1655
   KEGG R02283; MetaNetX MNXR95388

2. Acetyl-CoA:L-glutamate N-acetyltransferase, EC 2.3.1.1
   L-Glutamate + Acetyl-CoA → H+ + CoA + N-Acetyl-L-glutamate  (cytosol)
   Genes: CP022479_1_1657 or CP022479_1_1659
   KEGG R00259; MetaNetX MNXR95259

3. ATP:N-acetyl-L-glutamate 5-phosphotransferase, EC 2.7.2.8
   ATP + N-Acetyl-L-glutamate ⇌ ADP + n-acetylglutamyl-phosphate  (cytosol)
   Genes: CP022479_1_1656
   KEGG R02649; MetaNetX MNXR95256

4. N-acetyl-L-glutamate-5-semialdehyde:NADP+ 5-oxidoreductase (phosphrylating), EC 1.2.1.38
   Phosphate + NADP + 2-Acetamido-5-oxopentanoate ⇌ H+ + NADPH + n-acetylglutamyl-phosphate  (cytosol)
   Genes: CP022479_1_1658
   KEGG R03443; MetaNetX MNXR95530

Subsystem: L-ornithine biosynthesis I